One subsystem of Path2Models BMID000000142375, a genome-scale metabolic model of Mycoplasma fermentans (strain ATCC 19989 / NBRC 14854 / NCTC 10117 / PG18): 2 reactions and 3 genes.
The model assigns no subsystems; reactions are grouped by the KEGG pathway of their KEGG reaction, so a group may be only a fragment of its pathway. Arrows are two-way because the pipeline did not curate directions.

1. acyl-CoA:1-acyl-sn-glycerol-3-phosphate 2-O-acyltransferase, EC 2.3.1.51
   a 1,2-diacylglycerol-3-phosphate + CoA <-> 1-acyl-sn-glycerol 3-phosphate + acyl-CoA  (intracellular)
   Genes: MBIO_0181

2. acyl-CoA:sn-glycerol-3-phosphate 1-O-acyltransferase, EC 2.3.1.15
   CoA + 1-acyl-sn-glycerol 3-phosphate <-> acyl-CoA + sn-glycerol 3-phosphate(2-)  (intracellular)
   Genes: MBIO_0052 or MBIO_0600

Subsystem: Glycerolipid metabolism